Recon3_3 (opencobra/COBRA.papers): O-Glycan biosynthesis
Organism: Homo sapiens
15 reactions and 23 genes.
The model file names no subsystems; reactions are grouped by the subsystem or pathway that their identifiers have in BiGG, VMH, KEGG or MetaCyc, so a group may be only a fragment of its pathway.

reaction | equation | compartment | EC | gene rule | PMID
Galnac Transferase, Golgi Apparatus | Uridine-5'-Diphosphate-N-Acetyl-D-Galactosamine + Protein-Linked Serine Or Threonine Residue (O-Glycosylation Site) → H+ + Uridine Diphosphate + Tn Antigen | Golgi apparatus | 2.4.1.41 | GALNT8 or GALNT12 or GALNT1 or GALNT9 or GALNT4 or GALNT10 or GALNT13 or GALNT6 or GALNT15 or GALNT5 or GALNT10 or GALNT2 or GALNT7 or GALNT8 or GALNT14 or GALNT11 or GALNT3 | 10767557, 12417297, 12507512, 12634319, 15147861, 9765313
Core 3 Beta-GlcNac-Transferase, Golgi Apparatus | Uridine-5'-Diphosphate-N-Acetyl-Alpha-D-Glucosamine + Tn Antigen → H+ + Uridine Diphosphate + Core 3 | Golgi apparatus | 2.4.1.147 | B3GNT6 | 11821425
Core 4 Beta6-Galnac-Transferase, Golgi Apparatus | Uridine-5'-Diphosphate-N-Acetyl-Alpha-D-Glucosamine + Core 3 → H+ + Uridine Diphosphate + Core 4 | Golgi apparatus | 2.4.1.148 | GCNT3 | 9915862
Core 5 Alpha-Galnac-Transferase, Golgi Apparatus | Uridine-5'-Diphosphate-N-Acetyl-D-Galactosamine + Tn Antigen → H+ + Uridine Diphosphate + Core 5 | Golgi apparatus | - | - | -
Core 6 Beta-GlcNac-Transferase A, Golgi Apparatus | Uridine-5'-Diphosphate-N-Acetyl-Alpha-D-Glucosamine + Tn Antigen → H+ + Uridine Diphosphate + Core 6 | Golgi apparatus | 2.4.1.102 | GCNT1 | 9915862
N-Acetylgalactosamine 4-Beta-Galactosyltransferase, Golgi Apparatus | Uridine-5'-Diphosphate-D-Galactose + Core 6 → H+ + Uridine Diphosphate + F1Alpha | Golgi apparatus | - | - | -
Core 7 Alpha-Galnac-Transferase, Golgi Apparatus | Uridine-5'-Diphosphate-N-Acetyl-D-Galactosamine + Tn Antigen → H+ + Uridine Diphosphate + Core 7 | Golgi apparatus | 2.4.1.147 | - | -
N-Acetylgalactosamine 3-Alpha-Galactosyltransferase, Golgi Apparatus | Uridine-5'-Diphosphate-D-Galactose + Tn Antigen → H+ + Uridine Diphosphate + Core 8 | Golgi apparatus | 2.4.1.148 | - | -
N-Acetylgalactosamine 3-Beta-Galactosyltransferase, Golgi Apparatus | Uridine-5'-Diphosphate-D-Galactose + Tn Antigen → H+ + Uridine Diphosphate + T-Antigen (Core 1) | Golgi apparatus | 2.4.1.122 | C1GALT1 | 11677243
Alpha 1, 4-N-Acetylglucosaminyltransferase, Golgi Apparatus | T-Antigen (Core 1) + Uridine-5'-Diphosphate-N-Acetyl-Alpha-D-Glucosamine → H+ + Uridine Diphosphate + GlcNac-Alpha-1,4-Core 1 | Golgi apparatus | 2.4.1.228 | A4GNT | 10430883
Core 2 Acetylglucosaminyltransferase, Golgi Apparatus | T-Antigen (Core 1) + Uridine-5'-Diphosphate-N-Acetyl-Alpha-D-Glucosamine → H+ + Uridine Diphosphate + Core 2 | Golgi apparatus | 2.4.1.102 | GCNT3 or GCNT1 or GCNT4 | 10753916, 9915862
Alpha 1, 4-N-Acetylglucosaminyltransferase, Golgi Apparatus | Uridine-5'-Diphosphate-N-Acetyl-Alpha-D-Glucosamine + Core 2 → H+ + Uridine Diphosphate + GlcNac-Alpha-1,4-Core 2 | Golgi apparatus | - | A4GNT | 10430883
Beta-Galactoside Alpha-2, 3-Sialyltransferase (T Antigen) | T-Antigen (Core 1) + Cytidine-5'-Monophosphate-N-Acetyl-Beta-Neuraminate → H+ + Cytidine 5'-Monophosphate + Sialyl-T Antigen | Golgi apparatus | 2.4.99.4 | ST3GAL1 or ST3GAL1 | 10504389, 8027041
Alpha-N-Acetylgalactosaminide Alpha-2, 6-Sialyltransferase | Cytidine-5'-Monophosphate-N-Acetyl-Beta-Neuraminate + Sialyl-T Antigen → H+ + Cytidine 5'-Monophosphate + Disialyl-T Antigen | Golgi apparatus | 2.4.99.3 | ST6GALNAC1 | 10536037
Alpha-N-Acetylgalactosaminide Alpha-2, 6-Sialyltransferase | Cytidine-5'-Monophosphate-N-Acetyl-Beta-Neuraminate + Tn Antigen → H+ + Cytidine 5'-Monophosphate + Sialyl-Tn Antigen | Golgi apparatus | 2.4.99.3 | ST6GALNAC1 | -

Genes: A4GNT, GCNT3, GCNT1, GCNT4, B3GNT6, GALNT8, GALNT12, GALNT1, GALNT9, GALNT4, GALNT10, GALNT13, GALNT6, GALNT15, GALNT5, GALNT2, GALNT7, GALNT14, GALNT11, GALNT3, C1GALT1, ST6GALNAC1, ST3GAL1